A KEGG organism pathway
Organism: Bibersteinia trehalosi USDA-ARS-USMARC-188 (Prokaryotes > Bacteria > other Gammaproteobacteria > Bibersteinia)
The steps and any description are KEGG's general ones. This genome's genes are matched to them by orthology.

Reaction sequence 1:
(1) Pantothenate => D-4'-Phosphopantothenate. ATP + Pantothenate <=> ADP + D-4'-Phosphopantothenate (R03018, EC 2.7.1.33). Catalysed by type I pantothenate kinase: F542_19250.
(2) D-4'-Phosphopantothenate => (R)-4'-Phosphopantothenoyl-L-cysteine. CTP + D-4'-Phosphopantothenate + L-Cysteine <=> CMP + Diphosphate + (R)-4'-Phosphopantothenoyl-L-cysteine (R04231, EC 6.3.2.5). Catalysed by phosphopantothenoylcysteine decarboxylase / phosphopantothenate---cysteine ligase: F542_2540.
(3) (R)-4'-Phosphopantothenoyl-L-cysteine => Pantetheine 4'-phosphate. (R)-4'-Phosphopantothenoyl-L-cysteine <=> Pantetheine 4'-phosphate + CO2 (R03269, EC 4.1.1.36). Catalysed by phosphopantothenoylcysteine decarboxylase / phosphopantothenate---cysteine ligase: F542_2540.
(4) Pantetheine 4'-phosphate <=> Dephospho-CoA. ATP + Pantetheine 4'-phosphate <=> Diphosphate + Dephospho-CoA (R03035, EC 2.7.7.3). Catalysed by pantetheine-phosphate adenylyltransferase: F542_6050.
(5) Dephospho-CoA => CoA. ATP + Dephospho-CoA <=> ADP + CoA (R00130, EC 2.7.1.24). Catalysed by dephospho-CoA kinase: F542_12720.

Further reactions:
  L-Valine <=> 3-Methyl-2-oxobutanoic acid. L-Valine + 2-Oxoglutarate <=> 3-Methyl-2-oxobutanoic acid + L-Glutamate (R01214, EC 2.6.1.42). Catalysed by branched-chain amino acid aminotransferase: F542_6650.
  Pantetheine 4'-phosphate <=> Dephospho-CoA. Dephospho-CoA + H2O <=> Pantetheine 4'-phosphate + AMP (R03036, EC 3.6.1.9). Catalysed by nucleoside triphosphate diphosphatase: F542_9260.
  CoA + Apo-[acyl-carrier protein] => Acyl-carrier protein + Adenosine 3',5'-bisphosphate. CoA + Apo-[acyl-carrier protein] <=> Adenosine 3',5'-bisphosphate + Acyl-carrier protein (R01625, EC 2.7.8.-). Catalysed by 4'-phosphopantetheinyl transferase: F542_1970.
  Pyruvate => (S)-2-Acetolactate. (S)-2-Acetolactate + CO2 <=> 2 Pyruvate (R00226, EC 2.2.1.6). Catalysed by acetolactate synthase I/II/III large subunit: F542_10020; acetolactate synthase I/III small subunit: F542_10010.
  (S)-2-Acetolactate => (R)-2,3-Dihydroxy-3-methylbutanoate. (R)-2,3-Dihydroxy-3-methylbutanoate + NADP+ <=> (S)-2-Acetolactate + NADPH + H+ (R04439, EC 1.1.1.86). Catalysed by ketol-acid reductoisomerase: F542_910.
  (R)-2,3-Dihydroxy-3-methylbutanoate => 3-Methyl-2-oxobutanoic acid. (R)-2,3-Dihydroxy-3-methylbutanoate <=> 3-Methyl-2-oxobutanoic acid + H2O (R04441, EC 4.2.1.9). Catalysed by dihydroxy-acid dehydratase: F542_16720.
  Pantetheine => Pantetheine 4'-phosphate. ATP + Pantetheine <=> ADP + Pantetheine 4'-phosphate (R02971, EC 2.7.1.33). Catalysed by type I pantothenate kinase: F542_19250.
  N-((R)-Pantothenoyl)-L-cysteine => (R)-4'-Phosphopantothenoyl-L-cysteine. ATP + N-((R)-Pantothenoyl)-L-cysteine <=> ADP + (R)-4'-Phosphopantothenoyl-L-cysteine (R04391, EC 2.7.1.33). Catalysed by type I pantothenate kinase: F542_19250.

The pathway described above: Pantothenate and CoA biosynthesis - Bibersteinia trehalosi USDA-ARS-USMARC-188
KEGG pathway btre00770
Class: Metabolism > Metabolism of cofactors and vitamins

Modules complete in this genome:
  Valine/isoleucine biosynthesis, pyruvate => valine / 2-oxobutanoate => isoleucine (M00019)
  Coenzyme A biosynthesis, pantothenate => CoA (M00120)
